A KEGG organism pathway
Organism: Reinekea forsetii (Prokaryotes > Bacteria > other Gammaproteobacteria > Reinekea) (part 7 of 8)
The steps and any description are KEGG's general ones. This genome's genes are matched to them by orthology.

## Further reactions
- myo-Inositol <=> 2,4,6/3,5-Pentahydroxycyclohexanone. myo-Inositol + NAD+ <=> 2,4,6/3,5-Pentahydroxycyclohexanone + NADH + H+ (R01183, EC 1.1.1.18). Catalysed by myo-inositol 2-dehydrogenase / D-chiro-inositol 1-dehydrogenase: REIFOR_00063, iolG1 (REIFOR_03270).
- 2,4,6/3,5-Pentahydroxycyclohexanone <=> 3D-3,5/4-Trihydroxycyclohexane-1,2-dione. 2,4,6/3,5-Pentahydroxycyclohexanone <=> 3D-3,5/4-Trihydroxycyclohexane-1,2-dione + H2O (R02782, EC 4.2.1.44). Catalysed by inosose dehydratase: iolE (REIFOR_00595), iolE (REIFOR_02760), iolE (REIFOR_03267), REIFOR_03278.
- 3D-3,5/4-Trihydroxycyclohexane-1,2-dione <=> 5-Deoxy-D-glucuronate. 3D-3,5/4-Trihydroxycyclohexane-1,2-dione + H2O <=> 5-Deoxy-D-glucuronate (R08603, EC 3.7.1.22). Catalysed by 3D-(3,5/4)-trihydroxycyclohexane-1,2-dione acylhydrolase (decyclizing): REIFOR_03265.
- 5-Deoxy-D-glucuronate <=> 2-Deoxy-5-keto-D-gluconic acid (R08503, EC 5.3.1.30). Catalysed by 5-deoxy-glucuronate isomerase: iolB (REIFOR_03263), iolB (REIFOR_03276).
- Menaquinone <=> Menaquinol. Menaquinone + H+ + NADH <=> Menaquinol + NAD+ (R02964, EC 1.6.5.2). Catalysed by NAD(P)H dehydrogenase (quinone): REIFOR_01744.
- 3,4-Dihydroxybenzoate <=> 4-Carboxy-2-hydroxymuconate semialdehyde. 3,4-Dihydroxybenzoate + Oxygen <=> 4-Carboxy-2-hydroxymuconate semialdehyde (R01632, EC 1.13.11.8). Catalysed by protocatechuate 4,5-dioxygenase, alpha chain: ligA (REIFOR_00545); protocatechuate 4,5-dioxygenase, beta chain: ligB (REIFOR_00546).
- 4-Hydroxybenzoate <=> 3,4-Dihydroxybenzoate. 4-Hydroxybenzoate + Oxygen + NADPH + H+ <=> 3,4-Dihydroxybenzoate + NADP+ + H2O (R01298, EC 1.14.13.2). Catalysed by p-hydroxybenzoate 3-monooxygenase: REIFOR_00554.
- 2-Polyprenyl-6-methoxyphenol <=> 2-Polyprenyl-6-methoxy-1,4-benzoquinone. 2-Polyprenyl-6-methoxyphenol + Oxygen <=> 2-Polyprenyl-6-methoxy-1,4-benzoquinone + H2O (R08773, EC 1.14.13.-). Catalysed by 2-octaprenyl-6-methoxyphenol hydroxylase: REIFOR_02826.
- 2-Polyprenyl-6-methoxy-1,4-benzoquinone <=> 2-Polyprenyl-3-methyl-6-methoxy-1,4-benzoquinone. 2-Polyprenyl-6-methoxy-1,4-benzoquinone + S-Adenosyl-L-methionine <=> 2-Polyprenyl-3-methyl-6-methoxy-1,4-benzoquinone + S-Adenosyl-L-homocysteine (R08774). Catalysed by demethylmenaquinone methyltransferase / 2-methoxy-6-polyprenyl-1,4-benzoquinol methylase: ubiE.
- 2-Polyprenyl-3-methyl-6-methoxy-1,4-benzoquinone <=> 2-Polyprenyl-3-methyl-5-hydroxy-6-methoxy-1,4-benzoquinone. 2-Polyprenyl-3-methyl-6-methoxy-1,4-benzoquinone + Reduced acceptor + Oxygen <=> 2-Polyprenyl-3-methyl-5-hydroxy-6-methoxy-1,4-benzoquinone + Acceptor + H2O (R08775, EC 1.14.13.-). Catalysed by 3-demethoxyubiquinol 3-hydroxylase: REIFOR_02701.
- Carboxynorspermidine <=> Norspermidine. Carboxynorspermidine <=> Norspermidine + CO2 (R09082, EC 4.1.1.96). Catalysed by carboxynorspermidine decarboxylase: nspC (REIFOR_01775).
- meso-2,6-Diaminoheptanedioate <=> UDP-N-acetylmuramoyl-L-alanyl-gamma-D-glutamyl-meso-2,6-diaminopimelate. ATP + UDP-N-acetylmuramoyl-L-alanyl-D-glutamate + meso-2,6-Diaminoheptanedioate <=> ADP + Orthophosphate + UDP-N-acetylmuramoyl-L-alanyl-gamma-D-glutamyl-meso-2,6-diaminopimelate (R02788, EC 6.3.2.13). Catalysed by UDP-N-acetylmuramoyl-L-alanyl-D-glutamate--2,6-diaminopimelate ligase: REIFOR_02676.
- UDP-N-acetylmuramoyl-L-alanyl-gamma-D-glutamyl-meso-2,6-diaminopimelate <=> UDP-N-acetylmuramoyl-L-alanyl-D-glutamyl-6-carboxy-L-lysyl-D-alanyl-D-alanine. ATP + UDP-N-acetylmuramoyl-L-alanyl-gamma-D-glutamyl-meso-2,6-diaminopimelate + D-Alanyl-D-alanine <=> ADP + Orthophosphate + UDP-N-acetylmuramoyl-L-alanyl-D-glutamyl-6-carboxy-L-lysyl-D-alanyl-D-alanine (R04617, EC 6.3.2.10). Catalysed by UDP-N-acetylmuramoyl-tripeptide--D-alanyl-D-alanine ligase: REIFOR_02675.
- UDP-N-acetylmuramoyl-L-alanyl-D-glutamyl-6-carboxy-L-lysyl-D-alanyl-D-alanine <=> Undecaprenyl-diphospho-N-acetylmuramoyl-L-alanyl-D-glutamyl-meso-2,6-diaminopimeloyl-D-alanyl-D-alanine. UDP-N-acetylmuramoyl-L-alanyl-D-glutamyl-6-carboxy-L-lysyl-D-alanyl-D-alanine + di-trans,poly-cis-Undecaprenyl phosphate <=> UMP + Undecaprenyl-diphospho-N-acetylmuramoyl-L-alanyl-D-glutamyl-meso-2,6-diaminopimeloyl-D-alanyl-D-alanine (R05630, EC 2.7.8.13). Catalysed by phospho-N-acetylmuramoyl-pentapeptide-transferase: REIFOR_02674.
- Undecaprenyl-diphospho-N-acetylmuramoyl-L-alanyl-D-glutamyl-meso-2,6-diaminopimeloyl-D-alanyl-D-alanine <=> Undecaprenyl-diphospho-N-acetylmuramoyl-(N-acetylglucosamine)-L-alanyl-D-glutamyl-meso-2,6-diaminopimeloyl-D-alanyl-D-alanine. Undecaprenyl-diphospho-N-acetylmuramoyl-L-alanyl-D-glutamyl-meso-2,6-diaminopimeloyl-D-alanyl-D-alanine + UDP-N-acetyl-alpha-D-glucosamine <=> Undecaprenyl-diphospho-N-acetylmuramoyl-(N-acetylglucosamine)-L-alanyl-D-glutamyl-meso-2,6-diaminopimeloyl-D-alanyl-D-alanine + UDP (R05032, EC 2.4.1.227). Catalysed by UDP-N-acetylglucosamine--N-acetylmuramyl-(pentapeptide) pyrophosphoryl-undecaprenol N-acetylglucosamine transferase: REIFOR_02671.
- UDP-glucose <=> D-Glucose 1-phosphate. UDP-glucose + H2O <=> UMP + D-Glucose 1-phosphate (R00287, EC 3.6.1.9). Catalysed by nucleoside triphosphate diphosphatase: mazG.
- Sucrose <=> D-Glucose + D-Fructose. Sucrose + H2O <=> D-Fructose + D-Glucose (R00801, EC 3.2.1.10, 3.2.1.20). Catalysed by oligo-1,6-glucosidase: REIFOR_00784, REIFOR_00851; alpha-glucosidase: REIFOR_02169, REIFOR_02378.
- Sucrose <=> D-Glucose 1-phosphate. Sucrose + Orthophosphate <=> D-Fructose + D-Glucose 1-phosphate (R00803, EC 2.4.1.7). Catalysed by sucrose phosphorylase: REIFOR_01149.
- Sucrose <=> D-Fructose. Sucrose + Amylose <=> D-Fructose + Amylose (R01823, EC 2.4.1.4). Catalysed by amylosucrase: aglA (REIFOR_03159).
- Cellobiose <=> D-Glucose. Cellobiose + H2O <=> 2 D-Glucose (R00306, EC 3.2.1.21). Catalysed by beta-glucosidase: REIFOR_03254.
- Cellodextrin <=> Cellobiose. Cellodextrin + (n-2) H2O <=> (n-2) D-Glucose + Cellobiose (R02887, EC 3.2.1.21). Catalysed by beta-glucosidase: REIFOR_03254.
- beta-D-Glucoside <=> D-Glucose. beta-D-Glucoside + H2O <=> D-Glucose + ROH (R03527, EC 3.2.1.21). Catalysed by beta-glucosidase: REIFOR_03254.
- D-Glucuronolactone <=> D-Glucarate. D-Glucuronolactone + NAD+ + 2 H2O <=> D-Glucarate + NADH + H+ (R02957, EC 1.2.1.3). Catalysed by aldehyde dehydrogenase (NAD+): REIFOR_01351.
- 2,5-Dioxopentanoate <=> 2-Oxoglutarate. 2,5-Dioxopentanoate + NAD+ + H2O <=> 2-Oxoglutarate + NADH + H+ (R11768, EC 1.2.1.-). Catalysed by alpha-ketoglutaric semialdehyde dehydrogenase: REIFOR_01899.
- 2-Dehydro-3-deoxy-L-arabinonate <=> 2,5-Dioxopentanoate. 2-Dehydro-3-deoxy-L-arabinonate <=> 2,5-Dioxopentanoate + H2O (R02278, EC 4.2.1.43). Catalysed by 2-keto-3-deoxy-L-arabinonate dehydratase: REIFOR_01233.
- L-Arabinose <=> L-Ribulose (R01761, EC 5.3.1.4). Catalysed by L-arabinose isomerase: REIFOR_00789.
- O-Succinyl-L-homoserine <=> L-Homocysteine. O-Succinyl-L-homoserine + Hydrogen sulfide <=> L-Homocysteine + Succinate (R01288, EC 2.5.1.-). Catalysed by O-succinylhomoserine sulfhydrylase: REIFOR_00806.
- Indole-3-acetaldehyde <=> Indole-3-acetate. Indole-3-acetaldehyde + NAD+ + H2O <=> Indole-3-acetate + NADH + H+ (R02678, EC 1.2.1.3). Catalysed by aldehyde dehydrogenase (NAD+): REIFOR_01351.
- L-Formylkynurenine <=> Formylanthranilate. L-Formylkynurenine + H2O <=> Formylanthranilate + L-Alanine (R03936, EC 3.7.1.3). Catalysed by kynureninase: REIFOR_01321.
- Anthranilate <=> L-Kynurenine. L-Kynurenine + H2O <=> Anthranilate + L-Alanine (R00987, EC 3.7.1.3). Catalysed by kynureninase: REIFOR_01321.
- 3-Hydroxyanthranilate <=> Cinnavalininate. 2 3-Hydroxyanthranilate + 4 Oxygen <=> Cinnavalininate + 2 Superoxide + 2 Hydrogen peroxide + 2 H+ (R02670, EC 1.11.1.21). Catalysed by catalase-peroxidase: REIFOR_02781.
- Nicotinate D-ribonucleotide <=> Deamino-NAD+. Deamino-NAD+ + H2O <=> AMP + Nicotinate D-ribonucleotide (R03004, EC 3.6.1.22, 3.6.1.9). Catalysed by NAD+ diphosphatase: REIFOR_01003; nucleoside triphosphate diphosphatase: mazG.
- Nicotinate D-ribonucleotide <=> Nicotinate D-ribonucleoside. Nicotinate D-ribonucleotide + H2O <=> Nicotinate D-ribonucleoside + Orthophosphate (R03346, EC 3.1.3.5). Catalysed by 5'-nucleotidase / UDP-sugar diphosphatase: REIFOR_01110.
- Nicotinate D-ribonucleoside <=> Nicotinate. Nicotinate D-ribonucleoside + Orthophosphate <=> Nicotinate + alpha-D-Ribose 1-phosphate + H+ (R02295, EC 2.4.2.1). Catalysed by purine-nucleoside phosphorylase: REIFOR_02860.
- NAD+ <=> NADP+. ATP + NAD+ <=> ADP + NADP+ (R00104, EC 2.7.1.23). Catalysed by NAD+ kinase: REIFOR_01267.
- NAD+ <=> NADP+. NADPH + NAD+ <=> NADP+ + NADH (R00112, EC 1.6.1.1). Catalysed by NAD(P) transhydrogenase: REIFOR_01720.
- NAD+ <=> NADP+. NADPH + NAD+ + H+ <=> NADP+ + NADH + H+ (R13176, EC 7.1.1.1). Catalysed by proton-translocating NAD(P)+ transhydrogenase subunit alpha: pntA (REIFOR_01326); proton-translocating NAD(P)+ transhydrogenase subunit beta: pntB (REIFOR_01325).
- dGDP <=> dGTP. dGTP + Pyruvate <=> dGDP + Phosphoenolpyruvate (R01858, EC 2.7.1.40). Catalysed by pyruvate kinase: REIFOR_02102, REIFOR_02282.
- dGDP <=> dGMP. ATP + dGMP <=> ADP + dGDP (R02090, EC 2.7.4.8). Catalysed by guanylate kinase: REIFOR_03244.
- dCDP <=> dCMP. ATP + dCMP <=> ADP + dCDP (R01665, EC 2.7.4.25). Catalysed by CMP/dCMP kinase: REIFOR_01161.
- 1,4-beta-D-Mannan <=> D-Mannose. 1,4-beta-D-Mannan + (n-1) H2O <=> n D-Mannose (R01332, EC 3.2.1.78). Catalysed by mannan endo-1,4-beta-mannosidase: REIFOR_01067.
- 2-(alpha-D-Mannosyl)-3-phosphoglycerate <=> 2-O-(alpha-D-Mannosyl)-D-glycerate. 2-(alpha-D-Mannosyl)-3-phosphoglycerate + H2O <=> 2-O-(alpha-D-Mannosyl)-D-glycerate + Orthophosphate (R05790, EC 3.1.3.70). Catalysed by mannosyl-3-phosphoglycerate phosphatase: REIFOR_01147.
- L-Alanine <=> Pyruvate. L-Alanine + NAD+ + H2O <=> Pyruvate + Ammonia + NADH + H+ (R00396, EC 1.4.1.1). Catalysed by alanine dehydrogenase: REIFOR_02110.
- L-Alanine <=> D-Alanine (R00401, EC 5.1.1.1). Catalysed by alanine racemase: REIFOR_01089.
- L-Arginine <=> D-Arginine (R00567, EC 5.1.1.10). Catalysed by amino-acid racemase: REIFOR_01799.
- 4-Guanidinobutanal <=> 4-Guanidinobutanoate. 4-Guanidinobutanal + NAD+ + H2O <=> 4-Guanidinobutanoate + NADH + H+ (R03177, EC 1.2.1.54). Catalysed by 4-guanidinobutyraldehyde dehydrogenase / NAD-dependent aldehyde dehydrogenase: puuC (REIFOR_00600).
- Indole <=> L-Tryptophan. L-Serine + Indole <=> L-Tryptophan + H2O (R00674, EC 4.2.1.20). Catalysed by tryptophan synthase alpha chain: REIFOR_00131, REIFOR_01911; tryptophan synthase beta chain: REIFOR_00130, REIFOR_01912.
- Pyridoxal phosphate <=> Pyridoxamine phosphate. Pyridoxamine phosphate + H2O + Oxygen <=> Pyridoxal phosphate + Ammonia + Hydrogen peroxide (R00277, EC 1.4.3.5). Catalysed by pyridoxamine 5'-phosphate oxidase: REIFOR_03298.
- D-Gluconic acid <=> 6-Phospho-D-gluconate. ATP + D-Gluconic acid <=> ADP + 6-Phospho-D-gluconate (R01737, EC 2.7.1.12). Catalysed by gluconokinase: REIFOR_01241, REIFOR_02501.
- O-Phospho-L-serine <=> L-Cysteine. O-Phospho-L-serine + Hydrogen sulfide <=> L-Cysteine + Orthophosphate (R07274, EC 2.5.1.47). Catalysed by cysteine synthase: REIFOR_00308.
- Thiamine <=> Thiamin monophosphate. ATP + Thiamine <=> ADP + Thiamin monophosphate (R02134, EC 2.7.1.89). Catalysed by thiamine kinase: REIFOR_02364.
- Thymine <=> Thymidine. Thymidine + Orthophosphate <=> Thymine + 2-Deoxy-D-ribose 1-phosphate (R01570, EC 2.4.2.2, 2.4.2.4). Catalysed by thymidine phosphorylase: REIFOR_02440; purine/pyrimidine-nucleoside phosphorylase: REIFOR_00298.
- Thymidine <=> dTMP. ATP + Thymidine <=> ADP + dTMP (R01567, EC 2.7.1.21). Catalysed by thymidine kinase: REIFOR_01606.
- dTTP <=> dTMP. dTTP + H2O <=> dTMP + Diphosphate (R11323, EC 3.6.1.9, 3.6.1.-). Catalysed by nucleoside triphosphate diphosphatase: mazG; nucleoside triphosphate pyrophosphatase: maf.
- dTMP <=> Thymine. dTMP + H2O <=> Thymine + 2-Deoxy-D-ribose 1-phosphate (R12956, EC 3.2.2.10). Catalysed by pyrimidine/purine-5'-nucleotide nucleosidase: REIFOR_02883.
- Thymidine <=> dTMP. dTMP + H2O <=> Thymidine + Orthophosphate (R01569, EC 3.1.3.5, 3.1.3.89). Catalysed by 5'-deoxynucleotidase: REIFOR_01188; 5'-nucleotidase / UDP-sugar diphosphatase: REIFOR_01110.
- 7,8-Diaminononanoate <=> 8-Amino-7-(carboxyamino)nonanoate. 7,8-Diaminononanoate + CO2 <=> 8-Amino-7-(carboxyamino)nonanoate (R12933, EC 6.3.3.3). Catalysed by dethiobiotin synthetase: REIFOR_03024.
- 3-Hydroxypimeloyl-CoA <=> 3-Oxopimeloyl-CoA. 3-Hydroxypimeloyl-CoA + NAD+ <=> 3-Oxopimeloyl-CoA + NADH + H+ (R05305, EC 1.1.1.35). Catalysed by 3-hydroxyacyl-CoA dehydrogenase / enoyl-CoA hydratase / 3-hydroxybutyryl-CoA epimerase / enoyl-CoA isomerase: REIFOR_01555.
- 3-Oxopimeloyl-CoA <=> Glutaryl-CoA. 3-Oxopimeloyl-CoA + CoA <=> Glutaryl-CoA + Acetyl-CoA (R05586, EC 2.3.1.16). Catalysed by acetyl-CoA acyltransferase: REIFOR_01556.
- Biotin <=> Biotinyl-5'-AMP. ATP + Biotin <=> Diphosphate + Biotinyl-5'-AMP (R01074, EC 6.3.4.15). Catalysed by BirA family transcriptional regulator, biotin operon repressor / biotin---[acetyl-CoA-carboxylase] ligase: REIFOR_03139.
- Biotinyl-5'-AMP <=> Holo-[carboxylase]. Biotinyl-5'-AMP + Apo-[carboxylase] <=> AMP + Holo-[carboxylase] (R05145, EC 6.3.4.15). Catalysed by BirA family transcriptional regulator, biotin operon repressor / biotin---[acetyl-CoA-carboxylase] ligase: REIFOR_03139.
- (S)-Ureidoglycolate <=> Urea. (S)-Ureidoglycolate <=> Glyoxylate + Urea (R00776, EC 4.3.2.3). Catalysed by ureidoglycolate lyase: REIFOR_01340.
- Urea-1-carboxylate <=> CO2. Urea-1-carboxylate + H2O <=> 2 CO2 + 2 Ammonia (R00005, EC 3.5.1.54). Catalysed by allophanate hydrolase: REIFOR_00286.
- Urea <=> HCO3-. Urea + 2 H2O <=> HCO3- + 2 Ammonia (R13420, EC 3.5.1.5). Catalysed by urease subunit alpha: REIFOR_00713; urease subunit beta: REIFOR_00712; urease subunit gamma: REIFOR_00711.
- HCO3- <=> CO2. HCO3- + H+ <=> CO2 + H2O (R10092, EC 4.2.1.1). Catalysed by carbonic anhydrase: REIFOR_02260.
- Starch <=> Dextrin. Starch <=> Dextrin + Maltose (R02112, EC 3.2.1.1). Catalysed by alpha-amylase: REIFOR_01124.
- Maltodextrin <=> Maltose. Maltodextrin + H2O <=> Maltose (R11262, EC 3.2.1.1). Catalysed by alpha-amylase: REIFOR_01124.
- Maltose <=> D-Glucose. Maltose + H2O <=> 2 D-Glucose (R00028, EC 3.2.1.20). Catalysed by alpha-glucosidase: REIFOR_02169, REIFOR_02378.
- Maltose <=> D-Glucose. Amylose + n D-Glucose <=> n Maltose (R05196, EC 2.4.1.25). Catalysed by 4-alpha-glucanotransferase: REIFOR_02275.
- S-Adenosyl-L-homocysteine <=> S-Inosyl-L-homocysteine. S-Adenosyl-L-homocysteine + H2O <=> S-Inosyl-L-homocysteine + Ammonia (R00193, EC 3.5.4.28). Catalysed by 5-methylthioadenosine/S-adenosylhomocysteine deaminase: trzA.
- Tetrahydrobiopterin <=> 4a-Hydroxytetrahydrobiopterin. L-Phenylalanine + Tetrahydrobiopterin + Oxygen <=> L-Tyrosine + 4a-Hydroxytetrahydrobiopterin (R07211, EC 1.14.16.1). Catalysed by phenylalanine-4-hydroxylase: REIFOR_02039.
- 4a-Hydroxytetrahydrobiopterin <=> Dihydrobiopterin. 4a-Hydroxytetrahydrobiopterin <=> Dihydrobiopterin + H2O (R04734, EC 4.2.1.96). Catalysed by 4a-hydroxytetrahydrobiopterin dehydratase: REIFOR_02040, REIFOR_02749.
- Tetrahydrobiopterin <=> 7,8-Dihydrobiopterin. Tetrahydrobiopterin + NADP+ <=> 7,8-Dihydrobiopterin + NADPH + H+ (R11765, EC 1.5.1.3). Catalysed by dihydrofolate reductase: REIFOR_00167.
- O-Acetyl-L-serine <=> S-Sulfo-L-cysteine. O-Acetyl-L-serine + Thiosulfate <=> S-Sulfo-L-cysteine + Acetate (R03132, EC 2.5.1.144). Catalysed by S-sulfo-L-cysteine synthase (O-acetyl-L-serine-dependent): REIFOR_02218.
- Naringenin <=> Naringenin 7-O-beta-D-glucoside. Naringenin 7-O-beta-D-glucoside + H2O <=> Naringenin + beta-D-Glucose (R13081, EC 3.2.1.21). Catalysed by beta-glucosidase: REIFOR_03254.
- N-Acetylneuraminate <=> N-Acetyl-D-mannosamine. N-Acetylneuraminate <=> N-Acetyl-D-mannosamine + Pyruvate (R01811, EC 4.1.3.3). Catalysed by N-acetylneuraminate lyase: nanA (REIFOR_02427).
- (S)-4-Hydroxymandelonitrile <=> Dhurrin. Dhurrin + H2O <=> (S)-4-Hydroxymandelonitrile + beta-D-Glucose (R10035, EC 3.2.1.21). Catalysed by beta-glucosidase: REIFOR_03254.
- N-Acylsphingosine <=> Glucosylceramide. Glucosylceramide + H2O <=> D-Glucose + N-Acylsphingosine (R01498, EC 3.2.1.45). Catalysed by glucosylceramidase: REIFOR_01359.
- Reduced FMN <=> FMN. Reduced FMN + NADP+ <=> FMN + NADPH + H+ (R05706, EC 1.5.1.38). Catalysed by FMN reductase (NADPH): REIFOR_03067.
- Reduced FMN <=> Prenylated FMNH2. Dimethylallyl phosphate + Reduced FMN <=> Prenylated FMNH2 + Orthophosphate (R11225, EC 2.5.1.129). Catalysed by flavin prenyltransferase: REIFOR_00442.
- 2-Hydroxy-5-carboxymethylmuconate semialdehyde <=> 5-Carboxymethyl-2-hydroxymuconate. 2-Hydroxy-5-carboxymethylmuconate semialdehyde + NADP+ + H2O <=> 5-Carboxymethyl-2-hydroxymuconate + NADPH + H+ (R04419, EC 1.1.1.312). Catalysed by 2-hydroxy-4-carboxymuconate semialdehyde hemiacetal dehydrogenase: REIFOR_00532.
- L-Ribulose 5-phosphate <=> L-Ribulose. ATP + L-Ribulose <=> ADP + L-Ribulose 5-phosphate (R02439, EC 2.7.1.16). Catalysed by L-ribulokinase: REIFOR_00791.
- Methylamine <=> N-Methyl-L-glutamate. Methylamine + L-Glutamate <=> Ammonia + N-Methyl-L-glutamate (R01586, EC 2.1.1.21). Catalysed by methylamine---glutamate N-methyltransferase subunit C: REIFOR_02451.
- Molybdoenzyme molybdenum cofactor <=> Guanylyl molybdenum cofactor. Molybdoenzyme molybdenum cofactor + GTP <=> Guanylyl molybdenum cofactor + Diphosphate (R11581, EC 2.7.7.77). Catalysed by molybdenum cofactor guanylyltransferase: mobA (REIFOR_01097).
- 5-Oxoproline <=> L-Glutamate. ATP + 5-Oxoproline + 2 H2O <=> ADP + Orthophosphate + L-Glutamate (R00251, EC 3.5.2.9). Catalysed by 5-oxoprolinase (ATP-hydrolysing) subunit A: lamB (REIFOR_00181).
- Propanoate <=> Propanoyl-CoA. ATP + Propanoate + CoA <=> AMP + Diphosphate + Propanoyl-CoA (R00925, EC 6.2.1.1, 6.2.1.17). Catalysed by acetyl-CoA synthetase: REIFOR_03205; propionyl-CoA synthetase: prpE (REIFOR_02857).
- Propanoate <=> Propanoyl phosphate. ATP + Propanoate <=> ADP + Propanoyl phosphate (R01353, EC 2.7.2.15). Catalysed by propionate kinase: REIFOR_01380.
- D-Tagatose 6-phosphate <=> D-Tagatose 1,6-bisphosphate. D-Tagatose 6-phosphate + ATP <=> D-Tagatose 1,6-bisphosphate + ADP (R03236, EC 2.7.1.11). Catalysed by 6-phosphofructokinase 1: REIFOR_00829.
- D-Tagatose 6-phosphate <=> D-Tagatose 1,6-bisphosphate. CTP + D-Tagatose 6-phosphate <=> CDP + D-Tagatose 1,6-bisphosphate (R03237, EC 2.7.1.11). Catalysed by 6-phosphofructokinase 1: REIFOR_00829.
- D-Tagatose 6-phosphate <=> D-Tagatose 1,6-bisphosphate. UTP + D-Tagatose 6-phosphate <=> UDP + D-Tagatose 1,6-bisphosphate (R03238, EC 2.7.1.11). Catalysed by 6-phosphofructokinase 1: REIFOR_00829.
- D-Tagatose 6-phosphate <=> D-Tagatose 1,6-bisphosphate. ITP + D-Tagatose 6-phosphate <=> IDP + D-Tagatose 1,6-bisphosphate (R03239, EC 2.7.1.11). Catalysed by 6-phosphofructokinase 1: REIFOR_00829.
- myo-Inositol 4-phosphate <=> myo-Inositol. myo-Inositol 4-phosphate + H2O <=> myo-Inositol + Orthophosphate (R01186, EC 3.1.3.25). Catalysed by myo-inositol-1(or 4)-monophosphatase: suhB.
- N-Carbamoylputrescine <=> Putrescine. N-Carbamoylputrescine + H2O <=> Putrescine + CO2 + Ammonia (R01152, EC 3.5.1.53). Catalysed by N-carbamoylputrescine amidase: REIFOR_00220.
- 4-Aminobutyraldehyde <=> 4-Aminobutanoate. 4-Aminobutyraldehyde + NADP+ + H2O <=> 4-Aminobutanoate + NADPH + H+ (R01986, EC 1.2.1.3). Catalysed by aldehyde dehydrogenase (NAD+): REIFOR_01351.
- 4-Aminobutyraldehyde <=> 4-Aminobutanoate. 4-Aminobutyraldehyde + NAD+ + H2O <=> 4-Aminobutanoate + NADH + H+ (R02549, EC 1.2.1.3, 1.2.1.-). Catalysed by aldehyde dehydrogenase (NAD+): REIFOR_01351; 4-guanidinobutyraldehyde dehydrogenase / NAD-dependent aldehyde dehydrogenase: puuC.
- Carboxyspermidine <=> Spermidine. Carboxyspermidine <=> Spermidine + CO2 (R09081, EC 4.1.1.96). Catalysed by carboxynorspermidine decarboxylase: nspC.
- Agmatine <=> N1-[(S)-3-amino-3-carboxypropyl]agmatine. N1-[(S)-3-amino-3-carboxypropyl]agmatine + NADP+ + H2O <=> Agmatine + L-Aspartate 4-semialdehyde + NADPH + H+ (R13291, EC 1.5.1.55). Catalysed by carboxyaminopropylagmatine dehydrogenase: REIFOR_01774.
- N1-[(S)-3-amino-3-carboxypropyl]agmatine <=> N1-(3-Aminopropyl)agmatine. N1-[(S)-3-amino-3-carboxypropyl]agmatine <=> N1-(3-Aminopropyl)agmatine + CO2 (R13284, EC 4.1.1.127). Catalysed by carboxyaminopropylagmatine decarboxylase: nspC.
- 3,4-Dihydroxymandelaldehyde <=> 3,4-Dihydroxyphenylethyleneglycol. 3,4-Dihydroxyphenylethyleneglycol + NAD+ <=> 3,4-Dihydroxymandelaldehyde + NADH + H+ (R04880, EC 1.1.1.1). Catalysed by acetaldehyde dehydrogenase / alcohol dehydrogenase: REIFOR_03045.
- L-Glutamate 5-semialdehyde <=> L-Glutamate. L-Glutamate 5-semialdehyde + NAD+ + H2O <=> L-Glutamate + NADH + H+ (R00245, EC 1.2.1.88). Catalysed by RHH-type transcriptional regulator, proline utilization regulon repressor / proline dehydrogenase / delta 1-pyrroline-5-carboxylate dehydrogenase: REIFOR_00780.
- 3'-Phosphoadenylyl sulfate <=> Adenylyl sulfate. 3'-Phosphoadenylyl sulfate + H2O <=> Adenylyl sulfate + Orthophosphate (R00508, EC 3.1.3.7). Catalysed by 3'(2'), 5'-bisphosphate nucleotidase: REIFOR_03195.
- Parapyruvate <=> Pyruvate. Parapyruvate <=> 2 Pyruvate (R00008, EC 4.1.3.17). Catalysed by 4-hydroxy-4-methyl-2-oxoglutarate aldolase: REIFOR_00529.
- D-Galactose <=> D-Tagatose (R13545, EC 5.3.1.4). Catalysed by L-arabinose isomerase: REIFOR_00789.
- Lactose <=> alpha-D-Glucose + D-Galactose. Lactose + H2O <=> alpha-D-Glucose + D-Galactose (R01678, EC 3.2.1.23). Catalysed by beta-galactosidase: REIFOR_03326.
- Raffinose <=> Sucrose. Raffinose + H2O <=> D-Galactose + Sucrose (R01103, EC 3.2.1.22). Catalysed by alpha-galactosidase: REIFOR_00812; alpha-galactosidase: REIFOR_02177.
- Melibiose <=> D-Glucose. Melibiose + H2O <=> D-Galactose + D-Glucose (R01101, EC 3.2.1.22). Catalysed by alpha-galactosidase: REIFOR_00812; alpha-galactosidase: REIFOR_02177.
- D-Gal alpha 1->6D-Gal alpha 1->6D-Glucose <=> D-Galactose. D-Gal alpha 1->6D-Gal alpha 1->6D-Glucose + H2O <=> D-Galactose + Melibiose (R05549, EC 3.2.1.22). Catalysed by alpha-galactosidase: REIFOR_00812; alpha-galactosidase: REIFOR_02177.
- Raffinose <=> Stachyose. Stachyose + H2O <=> Raffinose + D-Galactose (R03634, EC 3.2.1.22). Catalysed by alpha-galactosidase: REIFOR_00812; alpha-galactosidase: REIFOR_02177.
- sn-Glycerol 3-phosphate <=> Glycerone phosphate. sn-Glycerol 3-phosphate + NAD+ <=> Glycerone phosphate + NADH + H+ (R00842, EC 1.1.1.94). Catalysed by glycerol-3-phosphate dehydrogenase (NAD(P)+): REIFOR_02150.
- sn-Glycerol 3-phosphate <=> Glycerone phosphate. sn-Glycerol 3-phosphate + NADP+ <=> Glycerone phosphate + NADPH + H+ (R00844, EC 1.1.1.94). Catalysed by glycerol-3-phosphate dehydrogenase (NAD(P)+): REIFOR_02150.
- sn-Glycerol 3-phosphate <=> Glycerol. ATP + Glycerol <=> ADP + sn-Glycerol 3-phosphate (R00847, EC 2.7.1.30). Catalysed by glycerol kinase: REIFOR_00637.
- sn-Glycerol 3-phosphate <=> Glycerone phosphate. sn-Glycerol 3-phosphate + FAD <=> Glycerone phosphate + FADH2 (R00848, EC 1.1.5.3). Catalysed by glycerol-3-phosphate dehydrogenase: REIFOR_00653.
- 1,2-Diacyl-sn-glycerol <=> Phosphatidate. ATP + 1,2-Diacyl-sn-glycerol <=> ADP + Phosphatidate (R02240, EC 2.7.1.107). Catalysed by diacylglycerol kinase (ATP): REIFOR_01199.
- 1,2-Diacyl-sn-glycerol <=> 1,2-Diacyl-3-alpha-D-glucosyl-sn-glycerol. UDP-glucose + 1,2-Diacyl-sn-glycerol <=> UDP + 1,2-Diacyl-3-alpha-D-glucosyl-sn-glycerol (R10850, EC 2.4.1.337). Catalysed by 1,2-diacylglycerol 3-alpha-glucosyltransferase: REIFOR_01713.
- N-Acetyl-D-glucosamine 6-phosphate <=> D-Glucosamine 6-phosphate. N-Acetyl-D-glucosamine 6-phosphate + H2O <=> D-Glucosamine 6-phosphate + Acetate (R02059, EC 3.5.1.25). Catalysed by N-acetylglucosamine-6-phosphate deacetylase: nagA (REIFOR_02599).
- N-Acetyl-D-glucosamine 6-phosphate <=> N-Acetyl-D-mannosamine 6-phosphate (R02087, EC 5.1.3.9). Catalysed by N-acylglucosamine-6-phosphate 2-epimerase: nanE (REIFOR_02429).
- 1-Aminocyclopropane-1-carboxylate <=> 2-Oxobutanoate. 1-Aminocyclopropane-1-carboxylate + H2O <=> 2-Oxobutanoate + Ammonia (R00997, EC 3.5.99.7). Catalysed by 1-aminocyclopropane-1-carboxylate deaminase: REIFOR_00999.
- Lactosylceramide <=> Globotriaosylceramide. H2O + Globotriaosylceramide <=> D-Galactose + Lactosylceramide (R05961, EC 3.2.1.22). Catalysed by alpha-galactosidase: REIFOR_00812; alpha-galactosidase: REIFOR_02177.
- CDP-diacylglycerol <=> Phosphatidylglycerophosphate. CDP-diacylglycerol + sn-Glycerol 3-phosphate <=> CMP + Phosphatidylglycerophosphate (R01801, EC 2.7.8.5). Catalysed by CDP-diacylglycerol---glycerol-3-phosphate 3-phosphatidyltransferase: pgsA (REIFOR_01694).
- Phosphatidylglycerophosphate <=> Phosphatidylglycerol. Phosphatidylglycerophosphate + H2O <=> Phosphatidylglycerol + Orthophosphate (R02029, EC 3.1.3.27). Catalysed by phosphatidylglycerophosphatase A: REIFOR_00577.
- Cardiolipin <=> Phosphatidylglycerol. 2 Phosphatidylglycerol <=> Cardiolipin + Glycerol (R07390, EC 2.7.8.-). Catalysed by cardiolipin synthase A/B: REIFOR_00334.
- D-Glucose 6-phosphate <=> D-Glucose. ATP + D-Glucose <=> ADP + D-Glucose 6-phosphate (R00299, EC 2.7.1.2). Catalysed by glucokinase: REIFOR_02277.
- D-Glucose 6-phosphate <=> D-Fructose 6-phosphate (R00771, EC 5.3.1.9). Catalysed by glucose-6-phosphate isomerase: REIFOR_02606.
- Lactosylceramide <=> Glucosylceramide. Lactosylceramide + H2O <=> Glucosylceramide + D-Galactose (R03355, EC 3.2.1.23). Catalysed by beta-galactosidase: REIFOR_03326.
- Cys-Gly <=> Glycine + L-Cysteine. Cys-Gly + H2O <=> L-Cysteine + Glycine (R00899, EC 3.4.11.1, 3.4.11.2). Catalysed by leucyl aminopeptidase: REIFOR_01195, REIFOR_02356; aminopeptidase N: REIFOR_01270.
- Glutathione <=> R-S-Glutathione. RX + Glutathione <=> Halide + R-S-Glutathione (R03522, EC 2.5.1.18). Catalysed by glutathione S-transferase: REIFOR_00688, REIFOR_03323.
- R-S-Cysteinylglycine <=> S-Substituted L-cysteine. R-S-Cysteinylglycine + H2O <=> S-Substituted L-cysteine + Glycine (R04951, EC 3.4.11.1, 3.4.11.2). Catalysed by leucyl aminopeptidase: REIFOR_01195, REIFOR_02356; aminopeptidase N: REIFOR_01270.
- Glutathione disulfide <=> Glutathione. 2 Glutathione + NADP+ <=> Glutathione disulfide + NADPH + H+ (R00115, EC 1.8.1.7). Catalysed by glutathione reductase (NADPH): REIFOR_01616.
- Glutathione <=> 5-Oxoproline + Cys-Gly. Glutathione <=> Cys-Gly + 5-Oxoproline (R11861, EC 4.3.2.7). Catalysed by glutathione-specific gamma-glutamylcyclotransferase: chaC (REIFOR_00632).
- Glutathione disulfide <=> Glutathione. 2 Glutathione + ROOH <=> Glutathione disulfide + H2O + ROH (R12578, EC 1.11.1.27). Catalysed by glutaredoxin/glutathione-dependent peroxiredoxin: REIFOR_00007.
- L-Fucose <=> L-Fucono-1,5-lactone. L-Fucose + NAD+ <=> L-Fucono-1,5-lactone + NADH + H+ (R08926, EC 1.1.1.122). Catalysed by D-threo-aldose 1-dehydrogenase: REIFOR_00745.
- L-Fucono-1,5-lactone <=> L-Fuconate. L-Fucono-1,5-lactone + H2O <=> L-Fuconate (R10689, EC 3.1.1.120). Catalysed by L-fucono-1,5-lactonase: REIFOR_00754.

Name of this pathway: Metabolic pathways - Reinekea forsetii
KEGG pathway rfo01100
